Terpenoid backbone biosynthesis in Escherichia coli KTE209
Subsystem of AGORA2 Escherichia coli KTE209, a genome-scale metabolic model of Escherichia coli KTE209, version 2.01. It holds 20 reactions and 17 genes.

- Glyceraldehyde 3-phosphate + proton + Pyruvate → Carbon dioxide + 1-deoxy-D-xylulose 5-phosphate in the cytosol. 1-deoxy-D-xylulose 5-phosphate synthase (EC 4.1.3.37), encoded by 1181755.3.3153.peg.
- 1-deoxy-D-xylulose 5-phosphate + proton + Nicotinamide adenine dinucleotide phosphate - reduced ⇌ 2-C-methyl-D-erythritol 4-phosphate + Nicotinamide adenine dinucleotide phosphate in the cytosol. 1-deoxy-D-xylulose reductoisomerase, reversible (EC 1.1.1.267), encoded by A15S_RS09745 or WP_000811913.1.
- 2-C-methyl-D-erythritol 4-phosphate + CTP + proton → 4-(cytidine 5-diphospho)-2-C-methyl-D-erythritol + Diphosphate in the cytosol. 2-C-methyl-D-erythritol 4-phosphate cytidylyltransferase (EC 2.7.7.60), encoded by WP_000246149.1 or A15S_RS19785.
- 4-(cytidine 5-diphospho)-2-C-methyl-D-erythritol + ATP → 2-phospho-4-(cytidine 5-diphospho)-2-C-methyl-D-erythritol + ADP + proton in the cytosol. 4-(cytidine 5-diphospho)-2-C-methyl-D-erythritol kinase (EC 2.7.1.148), encoded by A15S_RS04705.
- 2-phospho-4-(cytidine 5-diphospho)-2-C-methyl-D-erythritol → 2-C-methyl-D-erythritol 2,4-cyclodiphosphate + CMP in the cytosol. 2-C-methyl-D-erythritol 2,4-cyclodiphosphate synthase (EC 4.6.1.12), encoded by A15S_RS19790 or WP_001219237.1.
- 2-C-methyl-D-erythritol 2,4-cyclodiphosphate + Nicotinamide adenine dinucleotide - reduced → 1-hydroxy-2-methyl-2-(E)-butenyl 4-diphosphate + Water + Nicotinamide adenine dinucleotide in the cytosol. 2C-methyl-D-erythritol 2,4 cyclodiphosphate dehydratase (EC 1.17.7.1), encoded by A15S_RS20715.
- 1-hydroxy-2-methyl-2-(E)-butenyl 4-diphosphate + proton + Nicotinamide adenine dinucleotide - reduced → Dimethylallyl diphosphate + Water + Nicotinamide adenine dinucleotide in the cytosol. 1-hydroxy-2-methyl-2-(E)-butenyl 4-diphosphate reductase (dmpp) (EC 1.17.1.2), encoded by WP_001166395.1 or A15S_RS10490.
- Aspulvinone E + 2 Dimethylallyl diphosphate ⇌ Aspulvinone H + 2 Diphosphate in the cytosol. Dimethylallyl-diphosphate:aspulvinone-E dimethylallyltransferase, encoded by A15S_RS12635.
- 1-hydroxy-2-methyl-2-(E)-butenyl 4-diphosphate + proton + Nicotinamide adenine dinucleotide phosphate - reduced ⇌ Dimethylallyl diphosphate + Water + Nicotinamide adenine dinucleotide phosphate in the cytosol. 4-hydroxy-3-methylbut-2-enyl diphosphate reductase (NADP), reversible (EC 1.17.1.2), encoded by WP_001166395.1 or A15S_RS10490.
- Dimethylallyl diphosphate + Leachianone G ⇌ Diphosphate + Sophoraflavanone G in the cytosol. dimethylallyl-diphosphate:leachianone-G 2-dimethylallyltransferase, encoded by A15S_RS11625.
- Dimethylallyl diphosphate + Naringenin ⇌ Flavaprenin + Diphosphate in the cytosol. dimethylallyl-diphosphate:naringenin 8-dimethylallyltransferase, encoded by WP_001305044.1 or A15S_RS13240.
- 1-hydroxy-2-methyl-2-(E)-butenyl 4-diphosphate + proton + Nicotinamide adenine dinucleotide - reduced → Water + Isopentenyl diphosphate + Nicotinamide adenine dinucleotide in the cytosol. 1-hydroxy-2-methyl-2-(E)-butenyl 4-diphosphate reductase (ipdp) (EC 1.17.1.2), encoded by WP_001166395.1 or A15S_RS10490.
- 2-trans,6-trans,10-trans-geranylgeranyl diphosphate(3-) + Isopentenyl diphosphate → all-trans-Pentaprenyl diphosphate + Diphosphate in the cytosol. geranylgeranyltranstransferase (EC 2.5.1.81), encoded by A15S_RS17135.
- Isopentenyl diphosphate + all-trans-Pentaprenyl diphosphate → all-trans-Hexaprenyl diphosphate + Diphosphate in the cytosol. trans-pentaprenyltranstransferase (EC 2.5.1.90), encoded by A15S_RS17135.
- all-trans-Hexaprenyl diphosphate + Isopentenyl diphosphate → all-trans-Heptaprenyl diphosphate + Diphosphate in the cytosol. trans-hexaprenyltranstransferase (EC 2.5.1.30), encoded by A15S_RS17135.
- all-trans-Heptaprenyl diphosphate + Isopentenyl diphosphate → all-trans-Octaprenyl diphosphate + Diphosphate in the cytosol. all-trans-Heptaprenyltransferase (EC 2.5.1.90), encoded by A15S_RS17135.
- Farnesyl diphosphate + 4 Isopentenyl diphosphate → all-trans-Heptaprenyl diphosphate + 4 Diphosphate in the cytosol. prenyl transferase (EC 2.5.1.30), no gene assigned.
- 1-hydroxy-2-methyl-2-(E)-butenyl 4-diphosphate + proton + Nicotinamide adenine dinucleotide phosphate - reduced → Water + Isopentenyl diphosphate + Nicotinamide adenine dinucleotide phosphate in the cytosol. isopentenyl-diphosphateNAD(P)+ oxidoreductase (EC 1.17.1.2), encoded by A15S_RS10490 or WP_001166395.1.
- Water + O2 + Prenyl-L-cysteine → L-cysteine + Hydrogen peroxide + Prenal in the cytosol. S-prenyl-L-cysteine:oxygen oxidoreductase, encoded by WP_001443156.1.
- 4-hydroxybenzoate + all-trans-Nonaprenyl diphosphate; solanesyl diphosphate ⇌ Nonaprenyl-4-hydroxybenzoate + Diphosphate in the cytosol. solanesyl-diphosphate:4-hydroxybenzoate nonaprenyltransferase, encoded by A15S_RS12635.

Genes: A15S_RS04705, A15S_RS12635, WP_001166395.1, A15S_RS10490, A15S_RS09745, WP_000811913.1, 1181755.3.3153.peg, A15S_RS17135, A15S_RS11625, A15S_RS20715, A15S_RS19790, WP_001219237.1, WP_000246149.1, A15S_RS19785, WP_001305044.1, A15S_RS13240, WP_001443156.1